One subsystem of KBase model GCF_001572725.1, a genome-scale metabolic model of Serratia rubidaea: 17 reactions and 23 genes.
The model file names no subsystems; reactions are grouped by the subsystem or pathway that their identifiers have in BiGG, VMH, KEGG or MetaCyc, so a group may be only a fragment of its pathway.

1. L-Tyrosine:2-oxoglutarate aminotransferase, EC 2.6.1.1, 2.6.1.5, 2.6.1.57
   2-Oxoglutarate + L-Tyrosine ⇌ L-Glutamate + p-hydroxyphenylpyruvate  (cytosol)
   Genes: (AXX16_RS09520 and AXX16_RS18820 and AXX16_RS05925 and AXX16_RS17120 and AXX16_RS15725) or AXX16_RS04755 or (AXX16_RS17660 and AXX16_RS14800)
   KEGG R00734

2. chorismate pyruvate-lyase (4-hydroxybenzoate-forming), EC 4.1.3.40
   Chorismate → Pyruvate + 4-Hydroxybenzoate  (cytosol)
   Genes: AXX16_RS04670
   KEGG R01302

3. solanesyl-diphosphate:4-hydroxybenzoate nonaprenyltransferase, EC 2.5.1.39
   4-Hydroxybenzoate + Solanesyl diphosphate ⇌ PPi + H+ + Nonaprenyl-4-hydroxybenzoate  (cytosol)
   Genes: AXX16_RS04675
   KEGG R07273

4. all-trans-octaprenyl-diphosphate:4-hydroxybenzoate 3-octaprenyltransferase, EC 2.5.1.-, 2.5.1.39
   4-Hydroxybenzoate + Farnesylfarnesylgeraniol → PPi + H+ + 3-Octaprenyl-4-hydroxybenzoate  (cytosol)
   Genes: AXX16_RS04675
   KEGG R05615

5. 3-octaprenyl-4-hydroxybenzoate carboxy-lyase, EC 4.1.1.-
   H+ + 3-Octaprenyl-4-hydroxybenzoate → CO2 + 2-Octaprenylphenol  (cytosol)
   Genes: (AXX16_RS20575 and AXX16_RS01460) or AXX16_RS09640
   KEGG R04986

6. rxn03394, EC 1.14.13.-
   NADPH + O2 + H+ + 2-Octaprenylphenol → H2O + NADP + 2-Octaprenyl-6-hydroxyphenol  (cytosol)
   Genes: AXX16_RS01500
   KEGG R04987

7. S-adenosyl-L-methionine:3-(all-trans-octaprenyl)benzene-1,2-diol 2-O-methyltransferase, EC 2.1.1.222
   S-Adenosyl-L-methionine + 2-Octaprenyl-6-hydroxyphenol ⇌ S-Adenosyl-homocysteine + H+ + 2-Octaprenyl-6-methoxyphenol  (cytosol)
   Genes: AXX16_RS09940
   KEGG R04988

8. 3-demethylubiquinone-9 3-o-methyltransferase, EC 2.1.1.64
   S-Adenosyl-L-methionine + 2-Octaprenyl-3-methyl-5-hydroxy-6-methoxy-1,4-benzoquinone ⇌ S-Adenosyl-homocysteine + H+ + Ubiquinone-8  (cytosol)
   Genes: AXX16_RS09940
   KEGG R05614

9. Chorismate hydroxymutase, EC 5.4.4.2, 5.4.99.6
   Chorismate ⇌ Isochorismate  (cytosol)
   Genes: AXX16_RS09875 or AXX16_RS09215 or AXX16_RS09875
   KEGG R01717

10. 2-succinyl-5-enolpyruvyl-6-hydroxy-3-cyclohexene-1-carboxylate synthase, EC 2.2.1.9
   2-Oxoglutarate + H+ + Isochorismate → CO2 + 2-Succinyl-5-enolpyruvyl-6-hydroxy-3-cyclohexene-1-carboxylate  (cytosol)
   Genes: AXX16_RS09880
   KEGG R08165

11. 2-succinyl-6-hydroxy-2,4-cyclohexadiene-1-carboxylate synthase, EC 4.2.99.20
   2-Succinyl-5-enolpyruvyl-6-hydroxy-3-cyclohexene-1-carboxylate → Pyruvate + SHCHC  (cytosol)
   Genes: AXX16_RS09885
   KEGG R08166

12. (1R,6R)-6-hydroxy-2-succinylcyclohexa-2,4-diene-1-carboxylate hydrolyase (2-succinylbenzoate-forming), EC 4.2.1.113
   SHCHC → H2O + Succinylbenzoate  (cytosol)
   Genes: AXX16_RS09895
   KEGG R04031

13. O-Succinylbenzoate:CoA ligase (AMP-forming), EC 6.2.1.26
   ATP + CoA + Succinylbenzoate → PPi + AMP + H+ + Succinylbenzoyl-CoA  (cytosol)
   Genes: AXX16_RS09900
   KEGG R04030

14. O-Succinylbenzoyl-CoA 1,4-dihydroxy-2-naphthoate-lyase, EC 4.1.3.36
   Succinylbenzoyl-CoA → CoA + 1-4-Dihydroxy-2-naphthoate  (cytosol)
   Genes: AXX16_RS09890
   KEGG R04150

15. 4-(2-carboxyphenyl)-4-oxobutanoyl-CoA dehydratase (cyclizing), EC 4.1.3.36
   H+ + Succinylbenzoyl-CoA → H2O + 1,4-Dihydroxy-2-naphthoyl-CoA  (cytosol)
   Genes: AXX16_RS09890
   KEGG R07263

16. rxn03397_c0, EC 2.1.1.201
   S-Adenosyl-L-methionine + 2-Octaprenyl-6-methoxy-1,4-benzoquinone → S-Adenosyl-homocysteine + H+ + 2-Octaprenyl-3-methyl-6-methoxy-1,4-benzoquinone  (cytosol)
   KEGG R04990

17. 2-Octaprenyl-3-methyl-6-methoxy-1,4-benzoquinone ,NADPH2:oxygen oxidoreductase, EC 1.14.13.-
   NADPH + O2 + H+ + 2-Octaprenyl-3-methyl-6-methoxy-1,4-benzoquinone → H2O + NADP + 2-Octaprenyl-3-methyl-5-hydroxy-6-methoxy-1,4-benzoquinone  (cytosol)
   Genes: AXX16_RS19580
   KEGG R06146

Subsystem: Ubiquinone and other terpenoid-quinone biosynthesis